One subsystem of Methylobacterium_sp__Leaf92_SEED_model (roschlec/phdproject), a genome-scale metabolic model of Methylobacterium sp. Leaf92: 9 reactions and 12 genes.
The model file names no subsystems; reactions are grouped by the subsystem or pathway that their identifiers have in BiGG, VMH, KEGG or MetaCyc, so a group may be only a fragment of its pathway.

reaction | equation | compartment | EC | gene rule | PMID
(S)-Malate:(acceptor) oxidoreductase | FAD + H+ + L-Malate <-> Oxaloacetate + FADH2 | cytosol_0 | 1.1.5.4 | fig|1736248.4.peg.4489 | -
phosphate oxaloacetate carboxy lyase adding phosphatephosphoenolpyruvate forming | Phosphate + Oxaloacetate + H+ <-> H2O + CO2 + Phosphoenolpyruvate | cytosol_0 | 4.1.1.31 | fig|1736248.4.peg.3956 or fig|1736248.4.peg.4182 | -
ATP pyruvate phosphate phosphotransferase | ATP + Phosphate + Pyruvate <-> PPi + AMP + Phosphoenolpyruvate + 2 H+ | cytosol_0 | 2.7.9.1 | fig|1736248.4.peg.858 | -
Acetyl phosphate phosphohydrolase | H2O + Acetylphosphate -> Phosphate + Acetate + H+ | cytosol_0 | 3.6.1.7 | fig|1736248.4.peg.746 | -
S lactate acetaldehyde lyase formate forming | L-Lactate <-> Formate + Acetaldehyde | cytosol_0 | 4.1.2.36 | fig|1736248.4.peg.782 | -
S Lactoylglutathione hydrolase | H2O + (R)-S-Lactoylglutathione -> GSH + H+ + D-Lactate | cytosol_0 | 3.1.2.6 | fig|1736248.4.peg.4901 or fig|1736248.4.peg.1037 | -
S Lactoylglutathione methylglyoxal lyase isomerizing | (R)-S-Lactoylglutathione <-> GSH + 2-Oxopropanal | cytosol_0 | 4.4.1.5 | fig|1736248.4.peg.2758 or fig|1736248.4.peg.2228 | -
Lactate ferricytochrome c 2 oxidoreductase | 2 Cytochrome c3+ + D-Lactate <-> Pyruvate + 2 H+ + 2 Cytochrome c2+ | cytosol_0 | 1.1.2.4 | fig|1736248.4.peg.2692 or fig|1736248.4.peg.2993 | -
Lactate NAD oxidoreductase | NAD + D-Lactate <-> NADH + Pyruvate + H+ | cytosol_0 | 1.1.1.28 | (fig|1736248.4.peg.2692 or fig|1736248.4.peg.2993) or (fig|1736248.4.peg.2993 or fig|1736248.4.peg.2692) | -

Genes: fig|1736248.4.peg.4489, fig|1736248.4.peg.2692, fig|1736248.4.peg.2993, fig|1736248.4.peg.3956, fig|1736248.4.peg.4182, fig|1736248.4.peg.858, fig|1736248.4.peg.746, fig|1736248.4.peg.782, fig|1736248.4.peg.4901, fig|1736248.4.peg.1037, fig|1736248.4.peg.2758, fig|1736248.4.peg.2228

Subsystem: Pyruvate metabolism